Oxidative Phosphorylation in an organism or community that the file does not name
Subsystem of SRR9275517.asm1 (Gibbons-Lab/2021_microbiome_course_data), a genome-scale metabolic model of an organism or community that the file does not name. It holds 13 reactions and 15 genes.
The model file names no subsystems; reactions are grouped by the subsystem or pathway that their identifiers have in BiGG, VMH, KEGG or MetaCyc, so a group may be only a fragment of its pathway.

1. ATP synthase (four protons for one ATP) (periplasm), EC 3.6.3.14
   ADP [cytosol] + 4 H+ [periplasm] + Phosphate [cytosol] <=> ATP [cytosol] + H2O [cytosol] + 3 H+ [cytosol]
   Genes: (k141_14_12 and k141_14_14) or (k141_14_13 and k141_14_14) or (k141_14_12 and k141_14_13 and k141_14_14)

2. Calcium transport via ABC system, EC 3.6.3.8
   ATP [cytosol] + Calcium [extracellular space] + H2O [cytosol] => ADP [cytosol] + Calcium [cytosol] + H+ [cytosol] + Phosphate [cytosol]
   Genes: k141_34_40

3. NADH dehydrogenase (ubiquinone-8 )
   H+ + NADH + Ubiquinone-8 => NAD+ + Ubiquinol-8  (cytosol)
   Genes: k141_38_198

4. NADPH Quinone Reductase (Ubiquinone-8)
   H+ + NADPH + Ubiquinone-8 => NADP+ + Ubiquinol-8  (cytosol)
   Genes: k141_38_198

5. NADPH Quinone Reductase (Menaquinone-8)
   H+ + Menaquinone 8 + NADPH => Menaquinol 8 + NADP+  (cytosol)
   Genes: k141_38_81

6. NAD transhydrogenase, EC 1.6.1.1, 1.6.1.2, 1.6.1.3
   NAD+ + NADPH => NADH + NADP+  (cytosol)
   Genes: k141_38_108 or (k141_38_106 and k141_38_108) or (k141_38_106 and k141_38_107 and k141_38_108)

7. Polyphosphate kinase
   ATP + Phosphate => ADP + Diphosphate  (cytosol)
   Genes: k141_24_27 or k141_38_265

8. Polyphosphate kinase
   ATP + Diphosphate => ADP + Inorganic triphosphate  (cytosol)
   Genes: k141_24_27 or k141_38_265

9. Succinate dehyrdogenase
   FADH2 + Ubiquinone-8 => FAD + Ubiquinol-8  (cytosol)
   Genes: k141_38_255 and k141_38_256

10. Succinate dehydrogenase (irreversible)
   Ubiquinone-8 + Succinate => Fumarate + Ubiquinol-8  (cytosol)
   Genes: k141_38_255 or (k141_38_255 and k141_38_256)

11. Tetrathionate Dehydrogenase ubiquinone 8  periplasm
   Ubiquinol-8 [cytosol] + Tetrathionate [periplasm] => 2 H+ [periplasm] + Ubiquinone-8 [cytosol] + 2 Thiosulfate [periplasm]

12. NAD(P) transhydrogenase (periplasm), EC 1.6.1.1
   2 H+ [periplasm] + NADH [cytosol] + NADP+ [cytosol] => 2 H+ [cytosol] + NAD+ [cytosol] + NADPH [cytosol]
   Genes: k141_38_106 and k141_38_108

13. Thioredoxin reductase (NADPH), EC 1.6.4.5, 1.8.1.9
   H+ + NADPH + Oxidized thioredoxin => NADP+ + Reduced thioredoxin  (cytosol)
   Genes: k141_24_156 or k141_5_5 or (k141_24_156 and k141_5_5)

Genes: k141_14_12, k141_14_14, k141_14_13, k141_34_40, k141_38_198, k141_38_81, k141_38_108, k141_38_106, k141_38_107, k141_24_27, k141_38_265, k141_38_255, k141_38_256, k141_24_156, k141_5_5